One subsystem of AGORA2 Salmonella enterica subsp enterica serovar Typhi str Ty21a, a genome-scale metabolic model of Salmonella enterica subsp enterica serovar Typhi str Ty21a, version 2.01: 18 reactions and 9 genes.

reaction | equation | compartment | EC | gene rule | PMID
Hydrolysis of L-alanyl-L-aspartate | L-alanyl-L-aspartate + H2O ⇌ L-alanine + L-aspartate | cytosol | 3.4.11.23 | (WP_001018214.1 or TY21A_RS01085) or TY21A_RS22990 or TY21A_RS09525 or TY21A_RS12910 or TY21A_RS10430 or (TY21A_RS01615 or WP_000133543.1) or (TY21A_RS23240 or TY21A_RS10430) | -
Hydrolysis of L-alanyl-L-glutamine | L-alanyl-L-glutamine + H2O ⇌ L-alanine + L-glutamine | cytosol | 3.4.11.23 | (TY21A_RS01085 or WP_001018214.1) or TY21A_RS22990 or TY21A_RS09525 or TY21A_RS12910 or TY21A_RS10430 or (WP_000133543.1 or TY21A_RS01615) or (TY21A_RS23240 or TY21A_RS10430) | -
Hydrolysis of L-alanyl-L-glutamate | L-alanyl-L-glutamate + H2O ⇌ L-alanine + L-glutamate | cytosol | 3.4.11.23 | (TY21A_RS01085 or WP_001018214.1) or TY21A_RS22990 or TY21A_RS09525 or TY21A_RS12910 or TY21A_RS10430 or (WP_000133543.1 or TY21A_RS01615) or (TY21A_RS10430 or TY21A_RS23240) | -
Hydrolysis of L-alanylglycine | L-alanylglycine + H2O ⇌ L-alanine + Glycine | cytosol | 3.4.11.23 | (TY21A_RS01085 or WP_001018214.1) or TY21A_RS22990 or TY21A_RS09525 or TY21A_RS12910 or TY21A_RS10430 or (TY21A_RS01615 or WP_000133543.1) or (TY21A_RS23240 or TY21A_RS10430) | -
Hydrolysis of L-alanyl-L-histidine | L-alanyl-L-histidine + H2O ⇌ L-alanine + L-histidine | cytosol | 3.4.11.23 | (WP_001018214.1 or TY21A_RS01085) or TY21A_RS22990 or TY21A_RS09525 or TY21A_RS12910 or TY21A_RS10430 or (TY21A_RS01615 or WP_000133543.1) or (TY21A_RS10430 or TY21A_RS23240) | -
Hydrolysis of L-alanyl-L-leucine | L-alanyl-L-leucine + H2O ⇌ L-alanine + L-leucine | cytosol | 3.4.11.23 | (TY21A_RS01085 or WP_001018214.1) or TY21A_RS22990 or TY21A_RS09525 or TY21A_RS12910 or TY21A_RS10430 or (TY21A_RS01615 or WP_000133543.1) or (TY21A_RS10430 or TY21A_RS23240) | -
Hydrolysis of L-alanyl-L-threonine | L-alanyl-L-threonine + H2O ⇌ L-alanine + L-threonine | cytosol | 3.4.11.23 | (TY21A_RS01085 or WP_001018214.1) or TY21A_RS22990 or TY21A_RS09525 or TY21A_RS12910 or TY21A_RS10430 or (WP_000133543.1 or TY21A_RS01615) or (TY21A_RS23240 or TY21A_RS10430) | -
Hydrolysis of L-methionyl-L-alanine | H2O + L-methionyl-L-alanine ⇌ L-alanine + L-methionine | cytosol | 3.4.11.23 | (TY21A_RS01085 or WP_001018214.1) or TY21A_RS22990 or TY21A_RS09525 or TY21A_RS12910 or TY21A_RS10430 or (TY21A_RS01615 or WP_000133543.1) or (TY21A_RS23240 or TY21A_RS10430) | -
Hydrolysis of Glycyl-L-methionine | Glycyl-L-methionine + H2O ⇌ Glycine + L-methionine | cytosol | 3.4.11.23 | (WP_001018214.1 or TY21A_RS01085) or TY21A_RS22990 or TY21A_RS09525 or TY21A_RS12910 or TY21A_RS10430 or (TY21A_RS01615 or WP_000133543.1) or (TY21A_RS10430 or TY21A_RS23240) | -
Hydrolysis of Glycyl-L-asparagine | Glycyl-L-asparagine + H2O ⇌ L-asparagine + Glycine | cytosol | 3.4.11.23 | (TY21A_RS01085 or WP_001018214.1) or TY21A_RS22990 or TY21A_RS09525 or TY21A_RS12910 or TY21A_RS10430 or (TY21A_RS01615 or WP_000133543.1) or (TY21A_RS10430 or TY21A_RS23240) | -
Hydrolysis of Glycyl-L-aspartate | Glycyl-L-aspartate + H2O ⇌ L-aspartate + Glycine | cytosol | 3.4.11.23 | (TY21A_RS01085 or WP_001018214.1) or TY21A_RS22990 or TY21A_RS09525 or TY21A_RS12910 or TY21A_RS10430 or (TY21A_RS01615 or WP_000133543.1) or (TY21A_RS23240 or TY21A_RS10430) | -
Hydrolysis of Glycyl-L-glutamine | Glycyl-L-glutamine + H2O ⇌ L-glutamine + Glycine | cytosol | 3.4.11.23 | (WP_001018214.1 or TY21A_RS01085) or TY21A_RS22990 or TY21A_RS09525 or TY21A_RS12910 or TY21A_RS10430 or (TY21A_RS01615 or WP_000133543.1) or (TY21A_RS23240 or TY21A_RS10430) | -
Hydrolysis of Glycyl-L-glutamate | Glycyl-L-glutamate + H2O ⇌ L-glutamate + Glycine | cytosol | 3.4.11.23 | (TY21A_RS01085 or WP_001018214.1) or TY21A_RS22990 or TY21A_RS09525 or TY21A_RS12910 or TY21A_RS10430 or (WP_000133543.1 or TY21A_RS01615) or (TY21A_RS10430 or TY21A_RS23240) | -
Hydrolysis of Glycylleucine | Glycylleucine + H2O ⇌ Glycine + L-leucine | cytosol | 3.4.11.2 | (TY21A_RS01085 or WP_001018214.1) or TY21A_RS22990 or TY21A_RS09525 or TY21A_RS12910 or TY21A_RS10430 or (WP_000133543.1 or TY21A_RS01615) or (TY21A_RS23240 or TY21A_RS10430) | -
Hydrolysis of Glycylphenylalanine | Glycylphenylalanine + H2O ⇌ Glycine + L-phenylalanine | cytosol | 3.4.11.2 | (TY21A_RS01085 or WP_001018214.1) or TY21A_RS22990 or TY21A_RS09525 or TY21A_RS12910 or TY21A_RS10430 or (TY21A_RS01615 or WP_000133543.1) or (TY21A_RS10430 or TY21A_RS23240) | -
Hydrolysis of Prolylglycine | Glycylproline + H2O ⇌ Glycine + L-proline | cytosol | 3.4.13.18 | (WP_001018214.1 or TY21A_RS01085) or TY21A_RS22990 or TY21A_RS09525 or TY21A_RS12910 or TY21A_RS10430 or (TY21A_RS01615 or WP_000133543.1) or (TY21A_RS10430 or TY21A_RS23240) | -
Hydrolysis of Glycyl-L-tyrosine | Glycyl-L-tyrosine + H2O ⇌ Glycine + L-tyrosine | cytosol | 3.4.11.23 | (WP_001018214.1 or TY21A_RS01085) or TY21A_RS22990 or TY21A_RS09525 or TY21A_RS12910 or TY21A_RS10430 or (TY21A_RS01615 or WP_000133543.1) or (TY21A_RS10430 or TY21A_RS23240) | -
Gly-Cys aminopeptidase | Gly-Cys + H2O → L-cysteine + Glycine | cytosol | - | (TY21A_RS01085 or WP_001018214.1) or TY21A_RS22990 or TY21A_RS09525 or TY21A_RS12910 or TY21A_RS10430 or (WP_000133543.1 or TY21A_RS01615) or (TY21A_RS23240 or TY21A_RS10430) | -

Subsystem: Peptide metabolism